A KEGG organism pathway
Organism: Chondrinema litorale (Prokaryotes > Bacteria > Bacteroidota > Chondrinema)
The steps and any description are KEGG's general ones. This genome's genes are matched to them by orthology.

Reaction sequence 1
1. Catechol => cis,cis-Muconate. Catechol + Oxygen <=> cis,cis-Muconate (R00817, EC 1.13.11.1). Catalysed by catechol 1,2-dioxygenase: catA (OQ292_24890).
2. cis,cis-Muconate <=> (S)-5-Oxo-2,5-dihydrofuran-2-acetate (R06989, EC 5.5.1.1). Catalysed by muconate cycloisomerase: OQ292_24900.
3. (S)-5-Oxo-2,5-dihydrofuran-2-acetate <=> 2-Oxo-2,3-dihydrofuran-5-acetate (R06990, EC 5.3.3.4). Catalysed by muconolactone D-isomerase: catC (OQ292_24895).
4. 2-Oxo-2,3-dihydrofuran-5-acetate => 3-Oxoadipate. 2-Oxo-2,3-dihydrofuran-5-acetate + H2O <=> 3-Oxoadipate (R02991, EC 3.1.1.24). Catalysed by 3-oxoadipate enol-lactonase: pcaD (OQ292_24885).

Further reactions
- 2-Hydroxymuconate semialdehyde => 2-Hydroxymuconate. 2-Hydroxymuconate semialdehyde + NAD+ + H2O <=> 2-Hydroxymuconate + NADH + H+ (R02762, EC 1.2.1.85). Catalysed by aminomuconate-semialdehyde/2-hydroxymuconate-6-semialdehyde dehydrogenase: OQ292_12325.
- 2-Hydroxymuconate <=> gamma-Oxalocrotonate (R03966, EC 5.3.2.6). Catalysed by 4-oxalocrotonate tautomerase: OQ292_22600, OQ292_24380.
- 2-Hydroxy-5-methyl-cis,cis-muconic semialdehyde => 2-Hydroxy-5-methyl-cis,cis-muconate. 2-Hydroxy-5-methyl-cis,cis-muconic semialdehyde + NAD+ + H2O <=> 2-Hydroxy-5-methyl-cis,cis-muconate + NADH + H+ (R05353, EC 1.2.1.85). Catalysed by aminomuconate-semialdehyde/2-hydroxymuconate-6-semialdehyde dehydrogenase: OQ292_12325.
- 2-Hydroxy-5-methyl-cis,cis-muconate <=> 2-Oxo-5-methyl-cis-muconate (R05389, EC 5.3.2.6). Catalysed by 4-oxalocrotonate tautomerase: OQ292_22600, OQ292_24380.
- trans-3-Hydroxycinnamate => trans-2,3-Dihydroxycinnamate. trans-3-Hydroxycinnamate + Oxygen + NADH + H+ <=> trans-2,3-Dihydroxycinnamate + H2O + NAD+ (R06787, EC 1.14.13.127). Catalysed by 3-(3-hydroxy-phenyl)propionate hydroxylase: OQ292_00090.
- 4-Methylbenzyl alcohol => p-Tolualdehyde. 4-Methylbenzyl alcohol + NAD+ <=> p-Tolualdehyde + NADH + H+ (R05282, EC 1.1.1.90). Catalysed by aryl-alcohol dehydrogenase: OQ292_09170.
- 2-Methylbenzyl alcohol => 2-Methylbenzaldehyde. 2-Methylbenzyl alcohol + NAD+ <=> 2-Methylbenzaldehyde + NADH + H+ (R05348, EC 1.1.1.90). Catalysed by aryl-alcohol dehydrogenase: OQ292_09170.
- 3-Methylbenzyl alcohol => 3-Methylbenzaldehyde. 3-Methylbenzyl alcohol + NAD+ <=> 3-Methylbenzaldehyde + NADH + H+ (R05347, EC 1.1.1.90). Catalysed by aryl-alcohol dehydrogenase: OQ292_09170.
- Benzyl alcohol => Benzaldehyde. Benzyl alcohol + NAD+ <=> Benzaldehyde + NADH + H+ (R01763, EC 1.1.1.90). Catalysed by aryl-alcohol dehydrogenase: OQ292_09170.
- 4-Methylcatechol => 3-Methyl-cis,cis-hexadienedioate. 4-Methylcatechol + Oxygen <=> 3-Methyl-cis,cis-hexadienedioate (R05299, EC 1.13.11.1). Catalysed by catechol 1,2-dioxygenase: catA.
- 3-Methyl-cis,cis-hexadienedioate <=> 3-Methylmuconolactone (R09229, EC 5.5.1.1). Catalysed by muconate cycloisomerase: OQ292_24900.
- epsilon-Caprolactone => 6-Hydroxyhexanoic acid. epsilon-Caprolactone + H2O <=> 6-Hydroxyhexanoic acid (R03751, EC 3.1.1.17, 3.1.1.83). Catalysed by gluconolactonase: OQ292_13610, OQ292_25550; epsilon-lactone hydrolase: OQ292_12430.
- (4R,7R)-4-Isopropenyl-7-methyl-2-oxo-oxepanone => (3R)-6-Hydroxy-3-isopropenyl-heptanoate. (4R,7R)-4-Isopropenyl-7-methyl-2-oxo-oxepanone + H2O <=> (3R)-6-Hydroxy-3-isopropenyl-heptanoate (R06390, EC 3.1.1.83). Catalysed by epsilon-lactone hydrolase: OQ292_12430.
- 3-(3-Hydroxyphenyl)propanoic acid => 3-(2,3-Dihydroxyphenyl)propanoate. 3-(3-Hydroxyphenyl)propanoic acid + Oxygen + NADH + H+ <=> 3-(2,3-Dihydroxyphenyl)propanoate + H2O + NAD+ (R06786, EC 1.14.13.127). Catalysed by 3-(3-hydroxy-phenyl)propionate hydroxylase: OQ292_00090.

Name of this pathway: Degradation of aromatic compounds - Chondrinema litorale
KEGG pathway clit01220
Class: Pathway map

Modules complete in this genome
- Catechol ortho-cleavage, catechol => 3-oxoadipate (M00568)
